Path2Models BMID000000141413: Biosynthesis of vancomycin group antibiotics
Organism: Francisella tularensis subsp. tularensis TI0902
1 reaction and 1 gene.
The model assigns no subsystems; reactions are grouped by the KEGG pathway of their KEGG reaction, so a group may be only a fragment of its pathway. Arrows are two-way because the pipeline did not curate directions.

- H2O + dTDP-4-dehydro-6-deoxy-alpha-D-glucose <=> dTDP-alpha-D-glucose in the intracellular. dTDPglucose 4,6-hydro-lyase (EC 4.2.1.46), encoded by FTV_1384.